One subsystem of Path2Models BMID000000141770, a genome-scale metabolic model of Thermobispora bispora (strain ATCC 19993 / DSM 43833 / CBS 139.67 / JCM 10125 / NBRC 14880 / R51): 10 reactions and 17 genes.
The model assigns no subsystems; reactions are grouped by the KEGG pathway of their KEGG reaction, so a group may be only a fragment of its pathway. Arrows are two-way because the pipeline did not curate directions.

1. R07899, EC 2.3.1.16
   CoA + OPC4-3-ketoacyl-CoA ⇌ acetyl-CoA(4-) + jasmonoyl-CoA  (intracellular)
   Genes: Tbis_2267 or MetaCyc_GHSI_2300_MONOMER or MetaCyc_GHSI_3171_MONOMER

2. R07902, EC 3.1.2.20, 3.2.1.-
   H2O + jasmonoyl-CoA ⇌ H(+) + CoA + (+)-7-iso-jasmonate  (intracellular)
   Genes: MetaCyc_GHSI_3014_MONOMER

3. R07895, EC 2.3.1.16
   CoA + OPC6-3-ketoacyl-CoA ⇌ acetyl-CoA(4-) + OPC4-CoA  (intracellular)
   Genes: Tbis_2267 or MetaCyc_GHSI_2300_MONOMER or MetaCyc_GHSI_3171_MONOMER

4. R07891, EC 2.3.1.16
   CoA + OPC8-3-ketoacyl-CoA ⇌ acetyl-CoA(4-) + OPC6-CoA  (intracellular)
   Genes: Tbis_2267 or MetaCyc_GHSI_2300_MONOMER or MetaCyc_GHSI_3171_MONOMER

5. R07890, EC 1.1.1.211, 1.1.1.35
   H(+) + NADH(2-) + OPC8-3-ketoacyl-CoA ⇌ OPC8-3-hydroxyacyl-CoA + NAD(+)  (intracellular)
   Genes: MetaCyc_GHSI_2301_MONOMER

6. R07889, EC 4.2.1.17, 4.2.1.74
   H2O + OPC8-trans-2-enoyl-CoA ⇌ OPC8-3-hydroxyacyl-CoA  (intracellular)
   Genes: MetaCyc_GHSI_425_MONOMER or MetaCyc_GHSI_531_MONOMER or MetaCyc_GHSI_1984_MONOMER or MetaCyc_GHSI_2115_MONOMER or MetaCyc_GHSI_2146_MONOMER or MetaCyc_GHSI_2177_MONOMER or MetaCyc_GHSI_2901_MONOMER or MetaCyc_GHSI_3068_MONOMER or MetaCyc_GHSI_3261_MONOMER or MetaCyc_GHSI_3537_MONOMER or MetaCyc_GHSI_131_MONOMER or MetaCyc_GHSI_1637_MONOMER

7. R07894, EC 1.1.1.211, 1.1.1.35
   H(+) + NADH(2-) + OPC6-3-ketoacyl-CoA ⇌ OPC6-3-hydroxyacyl-CoA + NAD(+)  (intracellular)
   Genes: MetaCyc_GHSI_2301_MONOMER

8. R07893, EC 4.2.1.17, 4.2.1.74
   H2O + OPC6-trans-2-enoyl-CoA ⇌ OPC6-3-hydroxyacyl-CoA  (intracellular)
   Genes: MetaCyc_GHSI_425_MONOMER or MetaCyc_GHSI_531_MONOMER or MetaCyc_GHSI_1984_MONOMER or MetaCyc_GHSI_2115_MONOMER or MetaCyc_GHSI_2146_MONOMER or MetaCyc_GHSI_2177_MONOMER or MetaCyc_GHSI_2901_MONOMER or MetaCyc_GHSI_3068_MONOMER or MetaCyc_GHSI_3261_MONOMER or MetaCyc_GHSI_3537_MONOMER or MetaCyc_GHSI_131_MONOMER or MetaCyc_GHSI_1637_MONOMER

9. R07898, EC 1.1.1.211, 1.1.1.35
   H(+) + NADH(2-) + OPC4-3-ketoacyl-CoA ⇌ OPC4-3-hydroxyacyl-CoA + NAD(+)  (intracellular)
   Genes: MetaCyc_GHSI_2301_MONOMER

10. R07897, EC 4.2.1.17, 4.2.1.74
   H2O + OPC4-trans-2-enoyl-CoA ⇌ OPC4-3-hydroxyacyl-CoA  (intracellular)
   Genes: MetaCyc_GHSI_425_MONOMER or MetaCyc_GHSI_531_MONOMER or MetaCyc_GHSI_1984_MONOMER or MetaCyc_GHSI_2115_MONOMER or MetaCyc_GHSI_2146_MONOMER or MetaCyc_GHSI_2177_MONOMER or MetaCyc_GHSI_2901_MONOMER or MetaCyc_GHSI_3068_MONOMER or MetaCyc_GHSI_3261_MONOMER or MetaCyc_GHSI_3537_MONOMER or MetaCyc_GHSI_131_MONOMER or MetaCyc_GHSI_1637_MONOMER

Subsystem: alpha-Linolenic acid metabolism